Transport, Inner Membrane in Escherichia coli str. K-12 substr. MG1655 (part 2 of 2)
Subsystem of iJO1366_heterologous (zakandrewking/hindsight), a genome-scale metabolic model of Escherichia coli str. K-12 substr. MG1655. It holds 332 reactions and 248 genes.

172. Na+/myo-inositol symporter (periplasm) (INOSTt4pp)
   Sodium [periplasm] + Myo-Inositol [periplasm] → Sodium [cytosol] + Myo-Inositol [cytosol]
   Genes: yidK

173. Inosine transport in via proton symport (periplasm) (INSt2pp_copy1)
   Inosine [periplasm] + H+ [periplasm] → H+ [cytosol] + Inosine [cytosol]
   Genes: nupG

174. Inosine transport in via proton symport (periplasm) (INSt2pp_copy2)
   Inosine [periplasm] + H+ [periplasm] ⇌ H+ [cytosol] + Inosine [cytosol]
   Genes: xapB

175. Isethionate transport via ABC system (periplasm) (ISETACabcpp)
   H2O [cytosol] + ATP [cytosol] + Isethionic acid [periplasm] → Isethionic acid [cytosol] + H+ [cytosol] + ADP [cytosol] + Phosphate [cytosol]
   Genes: (tauA and tauB and tauC) or (ssuA and ssuB and ssuC)

176. KDO(2)-lipid IV A transport via ABC system (periplasm) (K2L4Aabcpp)
   H2O [cytosol] + ATP [cytosol] + KDO(2)-lipid IV(A) [cytosol] → KDO(2)-lipid IV(A) [periplasm] + H+ [cytosol] + ADP [cytosol] + Phosphate [cytosol]
   Genes: msbA

177. L-lactate reversible transport via proton symport (periplasm) (L_LACt2rpp)
   H+ [periplasm] + L-Lactate [periplasm] ⇌ L-Lactate [cytosol] + H+ [cytosol]
   Genes: lldP or glcA

178. L-alanyl-D-glutamate transport in via proton symport (periplasm) (LALADGLUtpp)
   L-alanine-D-glutamate [periplasm] + H+ [periplasm] → L-alanine-D-glutamate [cytosol] + H+ [cytosol]
   Genes: dtpA or dtpB or dtpC or dtpD

179. L-alanyl-L-glutamate transport in via proton symport (periplasm) (LALALGLUtpp)
   L-alanine-L-glutamate [periplasm] + H+ [periplasm] → L-alanine-L-glutamate [cytosol] + H+ [cytosol]
   Genes: dtpA or dtpB or dtpC or dtpD

180. L-leucine transport via ABC system (periplasm) (LEUabcpp)
   ATP [cytosol] + H2O [cytosol] + L-Leucine [periplasm] → L-Leucine [cytosol] + H+ [cytosol] + ADP [cytosol] + Phosphate [cytosol]
   Genes: (livF and livG and livH and livJ and livM) or (livF and livG and livH and livK and livM)

181. L-leucine reversible transport via proton symport (periplasm) (LEUt2rpp)
   L-Leucine [periplasm] + H+ [periplasm] ⇌ L-Leucine [cytosol] + H+ [cytosol]
   Genes: brnQ

182. Lipoate transport via proton symport (periplasm) (LIPOt2pp)
   Lipoate [periplasm] + H+ [periplasm] → Lipoate [cytosol] + H+ [cytosol]

183. L-Lyxose transport via proton symport (periplasm) (LYXt2pp)
   L-Lyxose [periplasm] + H+ [periplasm] → L-Lyxose [cytosol] + H+ [cytosol]
   Genes: rhaT

184. D-Malate transport via proton symport (2 H) (periplasm) (MALDt2_2pp)
   D-Malate [periplasm] + 2 H+ [periplasm] → D-Malate [cytosol] + 2 H+ [cytosol]
   Genes: dctA

185. Maltohexaose transport via ABC system (periplasm) (MALTHXabcpp)
   H2O [cytosol] + ATP [cytosol] + Maltohexaose [periplasm] → Maltohexaose [cytosol] + H+ [cytosol] + ADP [cytosol] + Phosphate [cytosol]
   Genes: malE and malF and malG and malK

186. Maltopentaose transport via ABC system (periplasm) (MALTPTabcpp)
   H2O [cytosol] + ATP [cytosol] + Maltopentaose [periplasm] → H+ [cytosol] + ADP [cytosol] + Maltopentaose [cytosol] + Phosphate [cytosol]
   Genes: malE and malF and malG and malK

187. Maltotriose transport via ABC system (periplasm) (MALTTRabcpp), EC 3.6.3
   H2O [cytosol] + ATP [cytosol] + Maltotriose [periplasm] → H+ [cytosol] + ADP [cytosol] + Phosphate [cytosol] + Maltotriose [cytosol]
   Genes: malE and malF and malG and malK

188. Maltotetraose transport via ABC system (periplasm) (MALTTTRabcpp), EC 3.6.3
   H2O [cytosol] + ATP [cytosol] + Maltotetraose [periplasm] → Maltotetraose [cytosol] + H+ [cytosol] + ADP [cytosol] + Phosphate [cytosol]
   Genes: malE and malF and malG and malK

189. Maltose transport via ABC system (periplasm) (MALTabcpp), EC 3.6.3.19
   H2O [cytosol] + ATP [cytosol] + Maltose [periplasm] → H+ [cytosol] + ADP [cytosol] + Maltose [cytosol] + Phosphate [cytosol]
   Genes: malE and malF and malG and malK

190. Maltose transport via PEP:Pyr PTS (periplasm) (MALTptspp)
   Phosphoenolpyruvate [cytosol] + Maltose [periplasm] → Maltose 6'-phosphate [cytosol] + Pyruvate [cytosol]
   Genes: crr and malX and ptsH and ptsI

191. Mannose-6-phosphate transport via phosphate antiport (periplasm) (MAN6Pt6_2pp)
   D-Mannose 6-phosphate [periplasm] + 2 Phosphate [cytosol] → 2 Phosphate [periplasm] + D-Mannose 6-phosphate [cytosol]
   Genes: uhpT

192. 2-O-alpha-mannosyl-D-glycerate transport via PEP:Pyr PTS (periplasm) (MANGLYCptspp)
   Phosphoenolpyruvate [cytosol] + 2(alpha-D-Mannosyl)-D-glycerate [periplasm] → 2(alpha-D-Mannosyl-6-phosphate)-D-glycerate [cytosol] + Pyruvate [cytosol]
   Genes: mngA and ptsH and ptsI

193. D-mannose transport via PEP:Pyr PTS (periplasm) (MANptspp)
   Phosphoenolpyruvate [cytosol] + D-Mannose [periplasm] → Pyruvate [cytosol] + D-Mannose 6-phosphate [cytosol]
   Genes: manX and manY and manZ and ptsH and ptsI

194. Methanol reversible transport via diffusion (periplasm) (MEOHtrpp)
   Methanol [periplasm] ⇌ Methanol [cytosol]
   Genes: none (spontaneous)

195. D-methionine transport via ABC system (periplasm) (METDabcpp)
   H2O [cytosol] + ATP [cytosol] + D-Methionine [periplasm] → H+ [cytosol] + ADP [cytosol] + Phosphate [cytosol] + D-Methionine [cytosol]
   Genes: metI and metN and metQ

196. L-methionine S-oxide transport via ABC system (periplasm) (METSOX1abcpp)
   H2O [cytosol] + ATP [cytosol] + L-Methionine Sulfoxide [periplasm] → L-Methionine Sulfoxide [cytosol] + H+ [cytosol] + ADP [cytosol] + Phosphate [cytosol]

197. L-methionine R-oxide transport via ABC system (periplasm) (METSOX2abcpp)
   H2O [cytosol] + L-methionine-R-sulfoxide [periplasm] + ATP [cytosol] → L-methionine-R-sulfoxide [cytosol] + H+ [cytosol] + ADP [cytosol] + Phosphate [cytosol]

198. L-methionine transport via ABC system (periplasm) (METabcpp)
   H2O [cytosol] + L-Methionine [periplasm] + ATP [cytosol] → ADP [cytosol] + H+ [cytosol] + L-Methionine [cytosol] + Phosphate [cytosol]
   Genes: metI and metN and metQ

199. S-methylmethionine permease (periplasm) (MMETt2pp)
   H+ [periplasm] + S-Methyl-L-methionine [periplasm] → S-Methyl-L-methionine [cytosol] + H+ [cytosol]
   Genes: mmuP

200. Mannitol transport via PEP:Pyr PTS (periplasm) (MNLptspp)
   Phosphoenolpyruvate [cytosol] + D-Mannitol [periplasm] → Pyruvate [cytosol] + D-Mannitol 1-phosphate [cytosol]
   Genes: mtlA and ptsH and ptsI

201. Manganese (Mn+2) transport in via proton symport (periplasm) (MNt2pp)
   Manganese [periplasm] + H+ [periplasm] → Manganese [cytosol] + H+ [cytosol]
   Genes: mntH

202. Methanesulfonate transport via ABC system (periplasm) (MSO3abcpp)
   H2O [cytosol] + ATP [cytosol] + Methanesulfonate [periplasm] → Methanesulfonate [cytosol] + H+ [cytosol] + ADP [cytosol] + Phosphate [cytosol]
   Genes: ssuA and ssuB and ssuC

203. Nicotinic acid uptake (periplasm) (NACtpp)
   Nicotinate [periplasm] → Nicotinate [cytosol]

204. NMN permease (periplasm) (NMNPtpp)
   NMN [periplasm] → NMN [cytosol]
   Genes: pnuC

205. NMN transport via NMN glycohydrolase (periplasm) (NMNt7pp), EC 3.2.2.14
   H2O [cytosol] + NMN [periplasm] → Alpha-D-Ribose 5-phosphate [cytosol] + H+ [cytosol] + Nicotinamide [cytosol]

206. Orotate transport via proton symport (2 H) (periplasm) (OROTt2_2pp)
   2 H+ [periplasm] + Orotate [periplasm] → Orotate [cytosol] + 2 H+ [cytosol]
   Genes: dctA

207. Phosphatidate transport via ABC system (n-C12:0, periplasm) (PA120abcpp)
   H2O [cytosol] + ATP [cytosol] + 1,2-didodecanoyl-sn-glycerol 3-phosphate [cytosol] → 1,2-didodecanoyl-sn-glycerol 3-phosphate [periplasm] + ADP [cytosol] + Phosphate [cytosol] + H+ [cytosol]
   Genes: msbA

208. Phosphatidate transport via ABC system (n-C14:0, periplasm) (PA140abcpp)
   H2O [cytosol] + 1,2-ditetradecanoyl-sn-glycerol 3-phosphate [cytosol] + ATP [cytosol] → 1,2-ditetradecanoyl-sn-glycerol 3-phosphate [periplasm] + H+ [cytosol] + ADP [cytosol] + Phosphate [cytosol]
   Genes: msbA

209. Phosphatidate transport via ABC system (n-C14:1, periplasm) (PA141abcpp)
   H2O [cytosol] + ATP [cytosol] + 1,2-ditetradec-7-enoyl-sn-glycerol 3-phosphate [cytosol] → 1,2-ditetradec-7-enoyl-sn-glycerol 3-phosphate [periplasm] + H+ [cytosol] + ADP [cytosol] + Phosphate [cytosol]
   Genes: msbA

210. Phosphatidate transport via ABC system (n-C16:0, periplasm) (PA160abcpp)
   H2O [cytosol] + ATP [cytosol] + 1,2-dihexadecanoyl-sn-glycerol 3-phosphate [cytosol] → 1,2-dihexadecanoyl-sn-glycerol 3-phosphate [periplasm] + H+ [cytosol] + ADP [cytosol] + Phosphate [cytosol]
   Genes: msbA

211. Phosphatidate transport via ABC system (n-C16:1, periplasm) (PA161abcpp)
   H2O [cytosol] + ATP [cytosol] + 1,2-dihexadec-9-enoyl-sn-glycerol 3-phosphate [cytosol] → 1,2-dihexadec-9-enoyl-sn-glycerol 3-phosphate [periplasm] + H+ [cytosol] + ADP [cytosol] + Phosphate [cytosol]
   Genes: msbA

212. Phosphatidate transport via ABC system (n-C18:0, periplasm) (PA180abcpp)
   H2O [cytosol] + ATP [cytosol] + 1,2-dioctadecanoyl-sn-glycerol 3-phosphate [cytosol] → 1,2-dioctadecanoyl-sn-glycerol 3-phosphate [periplasm] + H+ [cytosol] + ADP [cytosol] + Phosphate [cytosol]
   Genes: msbA

213. Phosphatidate transport via ABC system (n-C18:1, periplasm) (PA181abcpp)
   H2O [cytosol] + ATP [cytosol] + 1,2-dioctadec-11-enoyl-sn-glycerol 3-phosphate [cytosol] → 1,2-dioctadec-11-enoyl-sn-glycerol 3-phosphate [periplasm] + H+ [cytosol] + ADP [cytosol] + Phosphate [cytosol]
   Genes: msbA

214. Phenylacetaldehyde reversible transport via proton symport (periplasm) (PACALDt2rpp)
   Phenylacetaldehyde [periplasm] + H+ [periplasm] ⇌ H+ [cytosol] + Phenylacetaldehyde [cytosol]

215. Phosphatidylethanolamine transport via ABC system (n-C12:0, periplasm) (PE120abcpp)
   Phosphatidylethanolamine (didodecanoyl, n-C12:0) [cytosol] + H2O [cytosol] + ATP [cytosol] → Phosphatidylethanolamine (didodecanoyl, n-C12:0) [periplasm] + H+ [cytosol] + ADP [cytosol] + Phosphate [cytosol]
   Genes: msbA

216. Phosphatidylethanolamine transport via ABC system (n-C14:0, periplasm) (PE140abcpp)
   H2O [cytosol] + ATP [cytosol] + Phosphatidylethanolamine (ditetradecanoyl, n-C14:0) [cytosol] → Phosphatidylethanolamine (ditetradecanoyl, n-C14:0) [periplasm] + H+ [cytosol] + ADP [cytosol] + Phosphate [cytosol]
   Genes: msbA

217. Phosphatidylethanolamine transport via ABC system (n-C14:1, periplasm) (PE141abcpp)
   H2O [cytosol] + ATP [cytosol] + Phosphatidylethanolamine (ditetradec-7-enoyl, n-C14:1) [cytosol] → Phosphatidylethanolamine (ditetradec-7-enoyl, n-C14:1) [periplasm] + H+ [cytosol] + ADP [cytosol] + Phosphate [cytosol]
   Genes: msbA

218. Phosphatidylethanolamine transport via ABC system (n-C16:0, periplasm) (PE160abcpp)
   H2O [cytosol] + ATP [cytosol] + Phosphatidylethanolamine (dihexadecanoyl, n-C16:0) [cytosol] → Phosphatidylethanolamine (dihexadecanoyl, n-C16:0) [periplasm] + H+ [cytosol] + ADP [cytosol] + Phosphate [cytosol]
   Genes: msbA

219. Phosphatidylethanolamine transport via ABC system (n-C16:1, periplasm) (PE161abcpp)
   H2O [cytosol] + ATP [cytosol] + Phosphatidylethanolamine (dihexadec-9enoyl, n-C16:1) [cytosol] → Phosphatidylethanolamine (dihexadec-9enoyl, n-C16:1) [periplasm] + H+ [cytosol] + ADP [cytosol] + Phosphate [cytosol]
   Genes: msbA

220. Phosphatidylethanolamine transport via ABC system (n-C18:0, periplasm) (PE180abcpp)
   H2O [cytosol] + Phosphatidylethanolamine (dioctadecanoyl, n-C18:0) [cytosol] + ATP [cytosol] → Phosphatidylethanolamine (dioctadecanoyl, n-C18:0) [periplasm] + H+ [cytosol] + ADP [cytosol] + Phosphate [cytosol]
   Genes: msbA

221. Phosphatidylethanolamine transport via ABC system (n-C18:1, periplasm) (PE181abcpp)
   H2O [cytosol] + ATP [cytosol] + Phosphatidylethanolamine (dioctadec-11-enoyl, n-C18:1) [cytosol] → Phosphatidylethanolamine (dioctadec-11-enoyl, n-C18:1) [periplasm] + H+ [cytosol] + ADP [cytosol] + Phosphate [cytosol]
   Genes: msbA

222. Phosphatidylglycerol transport via ABC system (n-C12:0, periplasm) (PG120abcpp)
   H2O [cytosol] + ATP [cytosol] + Phosphatidylglycerol (didodecanoyl, n-C12:0) [cytosol] → Phosphatidylglycerol (didodecanoyl, n-C12:0) [periplasm] + H+ [cytosol] + ADP [cytosol] + Phosphate [cytosol]
   Genes: msbA

223. Phosphatidylglycerol transport via ABC system (n-C14:0, periplasm) (PG140abcpp)
   ATP [cytosol] + H2O [cytosol] + Phosphatidylglycerol (ditetradecanoyl, n-C14:0) [cytosol] → Phosphatidylglycerol (ditetradecanoyl, n-C14:0) [periplasm] + H+ [cytosol] + ADP [cytosol] + Phosphate [cytosol]
   Genes: msbA

224. Phosphatidylglycerol transport via ABC system (n-C14:1, periplasm) (PG141abcpp)
   H2O [cytosol] + ATP [cytosol] + Phosphatidylglycerol (ditetradec-7-enoyl, n-C14:1) [cytosol] → Phosphatidylglycerol (ditetradec-7-enoyl, n-C14:1) [periplasm] + H+ [cytosol] + ADP [cytosol] + Phosphate [cytosol]
   Genes: msbA

225. Phosphatidylglycerol transport via ABC system (n-C16:0, periplasm) (PG160abcpp)
   H2O [cytosol] + Phosphatidylglycerol (dihexadecanoyl, n-C16:0) [cytosol] + ATP [cytosol] → Phosphatidylglycerol (dihexadecanoyl, n-C16:0) [periplasm] + H+ [cytosol] + ADP [cytosol] + Phosphate [cytosol]
   Genes: msbA

226. Phosphatidylglycerol transport via ABC system (n-C16:1, periplasm) (PG161abcpp)
   H2O [cytosol] + ATP [cytosol] + Phosphatidylglycerol (dihexadec-9-enoyl, n-C16:1) [cytosol] → Phosphatidylglycerol (dihexadec-9-enoyl, n-C16:1) [periplasm] + H+ [cytosol] + ADP [cytosol] + Phosphate [cytosol]
   Genes: msbA

227. Phosphatidylglycerol transport via ABC system (n-C18:0, periplasm) (PG180abcpp)
   H2O [cytosol] + ATP [cytosol] + Phosphatidylglycerol (dioctadecanoyl, n-C18:0) [cytosol] → ADP [cytosol] + H+ [cytosol] + Phosphatidylglycerol (dioctadecanoyl, n-C18:0) [periplasm] + Phosphate [cytosol]
   Genes: msbA

228. Phosphatidylglycerol transport via ABC system (n-C18:1, periplasm) (PG181abcpp)
   H2O [cytosol] + ATP [cytosol] + Phosphatidylglycerol (dioctadec-11-enoyl, n-C18:1) [cytosol] → Phosphatidylglycerol (dioctadec-11-enoyl, n-C18:1) [periplasm] + H+ [cytosol] + ADP [cytosol] + Phosphate [cytosol]
   Genes: msbA

229. Phosphatidylglycerophosphate transport via ABC system (n-C12:0, periplasm) (PGP120abcpp)
   H2O [cytosol] + ATP [cytosol] + Phosphatidylglycerophosphate (didodecanoyl, n-C12:0) [cytosol] → H+ [cytosol] + ADP [cytosol] + Phosphate [cytosol] + Phosphatidylglycerophosphate (didodecanoyl, n-C12:0) [periplasm]
   Genes: msbA

230. Phosphatidylglycerophosphate transport via ABC system (n-C14:0, periplasm) (PGP140abcpp)
   H2O [cytosol] + ATP [cytosol] + Phosphatidylglycerophosphate (ditetradecanoyl, n-C14:0) [cytosol] → Phosphatidylglycerophosphate (ditetradecanoyl, n-C14:0) [periplasm] + H+ [cytosol] + ADP [cytosol] + Phosphate [cytosol]
   Genes: msbA

231. Phosphatidylglycerophosphate transport via ABC system (n-C14:1, periplasm) (PGP141abcpp)
   ATP [cytosol] + H2O [cytosol] + Phosphatidylglycerophosphate (ditetradec-7-enoyl, n-C14:1) [cytosol] → Phosphatidylglycerophosphate (ditetradec-7-enoyl, n-C14:1) [periplasm] + H+ [cytosol] + ADP [cytosol] + Phosphate [cytosol]
   Genes: msbA

232. Phosphatidylglycerophosphate transport via ABC system (n-C16:0, periplasm) (PGP160abcpp)
   H2O [cytosol] + ATP [cytosol] + Phosphatidylglycerophosphate (dihexadecanoyl, n-C16:0) [cytosol] → Phosphatidylglycerophosphate (dihexadecanoyl, n-C16:0) [periplasm] + H+ [cytosol] + ADP [cytosol] + Phosphate [cytosol]
   Genes: msbA

233. Phosphatidylglycerophosphate transport via ABC system (n-C16:1, periplasm) (PGP161abcpp)
   H2O [cytosol] + Phosphatidylglycerophosphate (dihexadec-9-enoyl, n-C16:1) [cytosol] + ATP [cytosol] → Phosphatidylglycerophosphate (dihexadec-9-enoyl, n-C16:1) [periplasm] + H+ [cytosol] + ADP [cytosol] + Phosphate [cytosol]
   Genes: msbA

234. Phosphatidylglycerophosphate transport via ABC system (n-C18:0, periplasm) (PGP180abcpp)
   H2O [cytosol] + ATP [cytosol] + Phosphatidylglycerophosphate (dioctadecanoyl, n-C18:0) [cytosol] → H+ [cytosol] + ADP [cytosol] + Phosphate [cytosol] + Phosphatidylglycerophosphate (dioctadecanoyl, n-C18:0) [periplasm]
   Genes: msbA

235. Phosphatidylglycerophosphate transport via ABC system (n-C18:1, periplasm) (PGP181abcpp)
   H2O [cytosol] + ATP [cytosol] + Phosphatidylglycerophosphate (dioctadec-11-enoyl, n-C18:1) [cytosol] → Phosphatidylglycerophosphate (dioctadec-11-enoyl, n-C18:1) [periplasm] + H+ [cytosol] + ADP [cytosol] + Phosphate [cytosol]
   Genes: msbA

236. Protoheme transport via ABC system (periplasm) (PHEMEabcpp), EC 3.6.3.41
   H2O [cytosol] + ATP [cytosol] + Protoheme [cytosol] → H+ [cytosol] + ADP [cytosol] + Phosphate [cytosol] + Protoheme [periplasm]
   Genes: ccmA and ccmB and ccmC and ccmD and ccmE

237. L-phenylalanine reversible transport via proton symport (periplasm) (PHEt2rpp)
   L-Phenylalanine [periplasm] + H+ [periplasm] ⇌ H+ [cytosol] + L-Phenylalanine [cytosol]
   Genes: yddG or aroP or pheP

238. Pantothenate sodium symporter (periplasm) (PNTOt4pp)
   Sodium [periplasm] + (R)-Pantothenate [periplasm] → Sodium [cytosol] + (R)-Pantothenate [cytosol]
   Genes: panF

239. Propanal transport via channel (periplasm) (PPALtpp)
   Propanal [cytosol] ⇌ Propanal [periplasm]

240. Na+/Propionate symporter (periplasm) (PPAt4pp)
   Sodium [periplasm] + Propionate (n-C3:0) [periplasm] → Propionate (n-C3:0) [cytosol] + Sodium [cytosol]
   Genes: putP

241. 3-phenylpropionate transport via proton symport, reversible (periplasm) (PPPNt2rpp)
   Phenylpropanoate [periplasm] + H+ [periplasm] ⇌ Phenylpropanoate [cytosol] + H+ [cytosol]
   Genes: hcaT

242. L-Prolinylglycine (Pro-Gly) transport via ABC system (periplasm) (PROGLYabcpp)
   H2O [cytosol] + ATP [cytosol] + L-Prolinylglycine [periplasm] → L-Prolinylglycine [cytosol] + H+ [cytosol] + ADP [cytosol] + Phosphate [cytosol]
   Genes: dppA and dppB and dppC and dppD and dppF

243. L-proline transport via ABC system (periplasm) (PROabcpp)
   H2O [cytosol] + ATP [cytosol] + L-Proline [periplasm] → L-Proline [cytosol] + H+ [cytosol] + ADP [cytosol] + Phosphate [cytosol]
   Genes: proV and proW and proX

244. L-proline reversible transport via proton symport (periplasm) (PROt2rpp)
   L-Proline [periplasm] + H+ [periplasm] ⇌ L-Proline [cytosol] + H+ [cytosol]
   Genes: proP

245. Na+/Proline-L symporter (periplasm) (PROt4pp)
   L-Proline [periplasm] + Sodium [periplasm] → L-Proline [cytosol] + Sodium [cytosol]
   Genes: putP

246. Psicoselysine transport via proton symport (periplasm) (PSCLYSt2pp)
   H+ [periplasm] + Psicoselysine [periplasm] → Psicoselysine [cytosol] + H+ [cytosol]
   Genes: frlA

247. Putrescine transport via ABC system (periplasm) (PTRCabcpp), EC 3.6.3.31
   H2O [cytosol] + ATP [cytosol] + Putrescine [periplasm] → H+ [cytosol] + ADP [cytosol] + Putrescine [cytosol] + Phosphate [cytosol]
   Genes: (potF and potG and potH and potI) or (potA and potB and potC and potD) or (ydcS and ydcT and ydcU and ydcV)

248. Putrescine/ornithine antiporter (periplasm) (PTRCORNt7pp)
   Putrescine [periplasm] + Ornithine [cytosol] ⇌ Putrescine [cytosol] + Ornithine [periplasm]
   Genes: potE

249. Arginine/ornithine antiporter (periplasm) (ARGORNt7pp)
   Ornithine [cytosol] + L-Arginine [periplasm] ⇌ Ornithine [periplasm] + L-Arginine [cytosol]
   Genes: ydgI

250. Arginine/agmatine antiport (periplasm) (ARGAGMt7pp)
   Agmatine [cytosol] + L-Arginine [periplasm] ⇌ Agmatine [periplasm] + L-Arginine [cytosol]
   Genes: adiC

251. L-arginine transport out via proton antiport (cytoplasm to periplasm) (ARGt3pp)
   L-Arginine [cytosol] + H+ [periplasm] → H+ [cytosol] + L-Arginine [periplasm]
   Genes: argO

252. L-arginine transport via ABC system (periplasm) (ARGabcpp), EC 3.6.3.21
   H2O [cytosol] + ATP [cytosol] + L-Arginine [periplasm] → L-Arginine [cytosol] + H+ [cytosol] + ADP [cytosol] + Phosphate [cytosol]
   Genes: (argT and hisM and hisP and hisQ) or (artI and artJ and artM and artP and artQ)

253. Ornithine transport via ABC system (periplasm) (ORNabcpp), EC 3.6.3.21
   H2O [cytosol] + ATP [cytosol] + Ornithine [periplasm] → Ornithine [cytosol] + H+ [cytosol] + ADP [cytosol] + Phosphate [cytosol]
   Genes: argT and hisM and hisP and hisQ

254. Putrescine transport in via proton symport (PTRCt2pp)
   Putrescine [periplasm] + H+ [periplasm] → Putrescine [cytosol] + H+ [cytosol]
   Genes: puuP or potE

255. Pyridoxamine import (PYDAMtpp)
   Pyridoxamine [periplasm] → Pyridoxamine [cytosol]

256. Pyridoxine import (PYDXNtpp)
   Pyridoxine [periplasm] → Pyridoxine [cytosol]

257. Pyridoxal import (PYDXtpp)
   Pyridoxal [periplasm] → Pyridoxal [cytosol]

258. Quinate transport (periplasm) (QUIN2tpp)
   Quinate [periplasm] ⇌ Quinate [cytosol]

259. D-ribose transport via ABC system (periplasm) (RIBabcpp), EC 3.6.3.17
   H2O [cytosol] + ATP [cytosol] + D-Ribose [periplasm] → H+ [cytosol] + ADP [cytosol] + Phosphate [cytosol] + D-Ribose [cytosol]
   Genes: (yjfF and ytfQ and ytfR and ytfT) or (rbsA and rbsB and rbsC and rbsD) or (alsA and alsB and alsC)

260. L-rhamnose transport via proton symport (periplasm) (RMNtpp)
   L-Rhamnose [periplasm] + H+ [periplasm] → L-Rhamnose [cytosol] + H+ [cytosol]
   Genes: rhaT

261. D-sorbitol transport via PEP:Pyr PTS (periplasm) (SBTptspp)
   Phosphoenolpyruvate [cytosol] + D-Sorbitol [periplasm] → Pyruvate [cytosol] + D-Sorbitol 6-phosphate [cytosol]
   Genes: ptsH and ptsI and srlA and srlB and srlE

262. L-serine reversible transport via proton symport (periplasm) (SERt2rpp)
   L-Serine [periplasm] + H+ [periplasm] ⇌ L-Serine [cytosol] + H+ [cytosol]
   Genes: sdaC or tdcC

263. L-serine via sodium symport (periplasm) (SERt4pp)
   Sodium [periplasm] + L-Serine [periplasm] → L-Serine [cytosol] + Sodium [cytosol]
   Genes: sstT

264. Shikimate transport in via proton symport (periplasm) (SKMt2pp)
   H+ [periplasm] + Shikimate [periplasm] → Shikimate [cytosol] + H+ [cytosol]
   Genes: shiA

265. Sucrose transport via PEP:Pyr  (periplasm) (SUCptspp)
   Sucrose [periplasm] + Phosphoenolpyruvate [cytosol] → Sucrose 6-phosphate [cytosol] + Pyruvate [cytosol]
   Genes: crr and murP and ptsH and ptsI

266. Sulfoacetate transport via ABC system (periplasm) (SULFACabcpp)
   H2O [cytosol] + Sulfoacetate [periplasm] + ATP [cytosol] → Sulfoacetate [cytosol] + H+ [cytosol] + ADP [cytosol] + Phosphate [cytosol]
   Genes: ssuA and ssuB and ssuC

267. D-tartrate transport via proton symport (3 H) (periplasm) (TARTt2_3pp)
   D-tartrate [periplasm] + 3 H+ [periplasm] → D-tartrate [cytosol] + 3 H+ [cytosol]
   Genes: dcuB

268. Taurine transport via ABC system (periplasm) (TAURabcpp), EC 3.6.3.36
   H2O [cytosol] + ATP [cytosol] + Taurine [periplasm] → Taurine [cytosol] + H+ [cytosol] + ADP [cytosol] + Phosphate [cytosol]
   Genes: tauA and tauB and tauC

269. Thiol:disulfide reductase (DsbC) (TDSR1)
   Fused thiol:disulfide interchange protein (reduced) [cytosol] + Protein disulfide isomerase II (oxidized) [periplasm] → Protein disulfide isomerase II (reduced) [periplasm] + Fused thiol:disulfide interchange protein (oxidized) [cytosol]
   Genes: dsbC and dsbD

270. Thiol:disulfide reductase (DsbG) (TDSR2)
   Fused thiol:disulfide interchange protein (reduced) [cytosol] + Periplasmic disulfide isomerase/thiol-disulphide oxidase (oxidized) [periplasm] → Fused thiol:disulfide interchange protein (oxidized) [cytosol] + Periplasmic disulfide isomerase/thiol-disulphide oxidase (reduced) [periplasm]
   Genes: dsbD and dsbG

271. Thymidine transport in via proton symport (periplasm) (THMDt2pp_copy1)
   Thymidine [periplasm] + H+ [periplasm] → H+ [cytosol] + Thymidine [cytosol]
   Genes: nupC or nupG

272. Thymidine transport in via proton symport (periplasm) (THMDt2pp_copy2)
   Thymidine [periplasm] + H+ [periplasm] ⇌ H+ [cytosol] + Thymidine [cytosol]
   Genes: xapB

273. Thiamine transport via ABC system (periplasm) (THMabcpp)
   ATP [cytosol] + H2O [cytosol] + Thiamin [periplasm] → Thiamin [cytosol] + H+ [cytosol] + ADP [cytosol] + Phosphate [cytosol]
   Genes: thiB and thiP and thiQ

274. Thymine transport out via proton antiport (periplasm) (THYMt3pp)
   Thymine [cytosol] + H+ [periplasm] → Thymine [periplasm] + H+ [cytosol]

275. Trehalose transport via PEP:Pyr PTS (periplasm) (TREptspp), EC 2.7.1.69
   Phosphoenolpyruvate [cytosol] + Trehalose [periplasm] → Alpha,alpha'-Trehalose 6-phosphate [cytosol] + Pyruvate [cytosol]
   Genes: crr and ptsH and ptsI and treB

276. L-tryptophan reversible transport via proton symport (periplasm) (TRPt2rpp)
   L-Tryptophan [periplasm] + H+ [periplasm] ⇌ L-Tryptophan [cytosol] + H+ [cytosol]
   Genes: mtr or tnaB or yddG or aroP

277. L-tyrosine reversible transport via proton symport (periplasm) (TYRt2rpp)
   L-Tyrosine [periplasm] + H+ [periplasm] ⇌ H+ [cytosol] + L-Tyrosine [cytosol]
   Genes: yddG or tyrP or aroP or pheP

278. Uracil transport in via proton symport (periplasm) (URAt2pp_copy1)
   Uracil [periplasm] + H+ [periplasm] → Uracil [cytosol] + H+ [cytosol]
   Genes: uraA

279. Uracil transport in via proton symport (periplasm) (URAt2pp_copy2)
   Uracil [periplasm] + H+ [periplasm] ⇌ Uracil [cytosol] + H+ [cytosol]
   Genes: rutG

280. Urea transport via facilitate diffusion (periplasm) (UREAtpp)
   Urea [periplasm] ⇌ Urea [cytosol]
   Genes: glpF

281. Uridine transport in via proton symport (periplasm) (URIt2pp_copy1)
   Uridine [periplasm] + H+ [periplasm] → Uridine [cytosol] + H+ [cytosol]
   Genes: nupC or nupG

282. Uridine transport in via proton symport (periplasm) (URIt2pp_copy2)
   Uridine [periplasm] + H+ [periplasm] ⇌ Uridine [cytosol] + H+ [cytosol]
   Genes: xapB

283. L-valine transport via ABC system (periplasm) (VALabcpp)
   H2O [cytosol] + ATP [cytosol] + L-Valine [periplasm] → H+ [cytosol] + ADP [cytosol] + Phosphate [cytosol] + L-Valine [cytosol]
   Genes: livF and livG and livH and livJ and livM

284. L-valine reversible transport via proton symport (periplasm) (VALt2rpp)
   L-Valine [periplasm] + H+ [periplasm] ⇌ H+ [cytosol] + L-Valine [cytosol]
   Genes: brnQ or (ygaH and ygaZ)

285. Xanthine transport in via proton symport (periplasm) (XANt2pp)
   H+ [periplasm] + Xanthine [periplasm] → Xanthine [cytosol] + H+ [cytosol]
   Genes: xanP or xanQ

286. Xanthine reversible transport (periplasm) (XANtpp)
   Xanthine [periplasm] ⇌ Xanthine [cytosol]

287. Xanthosine transport via proton symport (periplasm) (XTSNt2rpp)
   Xanthosine [periplasm] + H+ [periplasm] ⇌ H+ [cytosol] + Xanthosine [cytosol]
   Genes: xapB

288. L-xylulose transport in via proton symport (periplasm) (XYLUt2pp)
   L-Xylulose [periplasm] + H+ [periplasm] → L-Xylulose [cytosol] + H+ [cytosol]
   Genes: yiaM and yiaN and yiaO

289. D-xylose transport via ABC system (periplasm) (XYLabcpp)
   H2O [cytosol] + ATP [cytosol] + D-Xylose [periplasm] → H+ [cytosol] + ADP [cytosol] + Phosphate [cytosol] + D-Xylose [cytosol]
   Genes: xylF and xylG and xylH

290. D-xylose transport in via proton symport (periplasm) (XYLt2pp)
   H+ [periplasm] + D-Xylose [periplasm] → D-Xylose [cytosol] + H+ [cytosol]
   Genes: xylE

291. L-arabinose transport via ABC system (periplasm) (ARBabcpp), EC 3.6.3.17
   H2O [cytosol] + L-Arabinose [periplasm] + ATP [cytosol] → H+ [cytosol] + ADP [cytosol] + Phosphate [cytosol] + L-Arabinose [cytosol]
   Genes: araF and araG and araH

292. L-arabinose transport via proton symport (periplasm) (ARBt2rpp)
   L-Arabinose [periplasm] + H+ [periplasm] ⇌ H+ [cytosol] + L-Arabinose [cytosol]
   Genes: araE

293. L-arabinose transport via proton antiport (periplasm) (ARBt3ipp)
   H+ [periplasm] + L-Arabinose [cytosol] → L-Arabinose [periplasm] + H+ [cytosol]
   Genes: ydeA

294. Lysine/Cadaverine antiporter (periplasm) (CADVtpp)
   H+ [periplasm] + L-Lysine [periplasm] + 1,5-Diaminopentane [cytosol] → L-Lysine [cytosol] + 1,5-Diaminopentane [periplasm] + H+ [cytosol]
   Genes: cadB

295. L-lysine transport out via proton antiport (cytoplasm to periplasm) (LYSt3pp)
   L-Lysine [cytosol] + H+ [periplasm] → H+ [cytosol] + L-Lysine [periplasm]
   Genes: argO

296. L-lysine transport via ABC system (periplasm) (LYSabcpp), EC 3.6.3.21
   H2O [cytosol] + ATP [cytosol] + L-Lysine [periplasm] → L-Lysine [cytosol] + H+ [cytosol] + ADP [cytosol] + Phosphate [cytosol]
   Genes: argT and hisM and hisP and hisQ

297. L-lysine transport in via proton symport (periplasm) (LYSt2pp)
   H+ [periplasm] + L-Lysine [periplasm] → L-Lysine [cytosol] + H+ [cytosol]
   Genes: lysP

298. Citrate transport out via proton antiport (periplasm) (CITt3pp)
   H+ [periplasm] + Citrate [cytosol] → Citrate [periplasm] + H+ [cytosol]

299. Citrate transport via succinate antiport (periplasm) (CITt7pp)
   Succinate [cytosol] + Citrate [periplasm] → Succinate [periplasm] + Citrate [cytosol]
   Genes: citT

300. Succinate transport via proton symport (2 H) (periplasm) (SUCCt2_2pp)
   Succinate [periplasm] + 2 H+ [periplasm] → Succinate [cytosol] + 2 H+ [cytosol]
   Genes: dctA

301. Succinate:aspartate antiporter (periplasm) (SUCASPtpp)
   Succinate [cytosol] + L-Aspartate [periplasm] → L-Aspartate [cytosol] + Succinate [periplasm]
   Genes: dcuA or dcuB or dcuC Closed in the default model.

302. Succintate transport via proton symport (3 H) (periplasm) (SUCCt2_3pp)
   Succinate [periplasm] + 3 H+ [periplasm] → Succinate [cytosol] + 3 H+ [cytosol]
   Genes: dcuB or dcuA

303. Succinate transport out via proton antiport (periplasm) (SUCCt3pp)
   Succinate [cytosol] + H+ [periplasm] → Succinate [periplasm] + H+ [cytosol]

304. Tartrate/succinate antiporter (periplasm) (TARTRt7pp)
   L-tartrate [periplasm] + Succinate [cytosol] ⇌ Succinate [periplasm] + L-tartrate [cytosol]
   Genes: ttdT

305. Succinate:fumarate antiporter (periplasm) (SUCFUMtpp)
   Fumarate [periplasm] + Succinate [cytosol] → Succinate [periplasm] + Fumarate [cytosol]
   Genes: dcuB or dcuC or dcuA Closed in the default model.

306. Succinate:malate antiporter (periplasm) (SUCMALtpp)
   L-Malate [periplasm] + Succinate [cytosol] → L-Malate [cytosol] + Succinate [periplasm]
   Genes: dcuA or dcuB or dcuC Closed in the default model.

307. L-malate transport out via proton antiport (periplasm) (MALt3pp)
   L-Malate [cytosol] + H+ [periplasm] → L-Malate [periplasm] + H+ [cytosol]

308. Malate transport via proton symport (2 H) (periplasm) (MALt2_2pp)
   L-Malate [periplasm] + 2 H+ [periplasm] → L-Malate [cytosol] + 2 H+ [cytosol]
   Genes: dctA

309. Malate transport via proton symport (3 H) (periplasm) (MALt2_3pp)
   L-Malate [periplasm] + 3 H+ [periplasm] → L-Malate [cytosol] + 3 H+ [cytosol]
   Genes: dcuB or dcuA

310. Succinate:D-tartrate antiporter (periplasm) (SUCTARTtpp)
   D-tartrate [periplasm] + Succinate [cytosol] → Succinate [periplasm] + D-tartrate [cytosol]
   Genes: dcuB Closed in the default model.

311. D-carnitine transport via ABC system (periplasm) (CRNDabcpp)
   H2O [cytosol] + ATP [cytosol] + D-Carnitine [periplasm] → H+ [cytosol] + ADP [cytosol] + Phosphate [cytosol] + D-Carnitine [cytosol]
   Genes: proV and proW and proX

312. D-carnitine outward transport (H+ antiport) (CRNDt2rpp)
   H+ [periplasm] + D-Carnitine [periplasm] ⇌ D-Carnitine [cytosol] + H+ [cytosol]
   Genes: proP

313. L-carnitine/D-carnitine antiporter (periplasm) (CRNt8pp)
   L-Carnitine [periplasm] + D-Carnitine [cytosol] → L-Carnitine [cytosol] + D-Carnitine [periplasm]
   Genes: caiT

314. L-cysteine export via ABC system (cytoplasm to periplasm) (CYSabc2pp), EC 3.6.3.21
   L-Cysteine [cytosol] + H2O [cytosol] + ATP [cytosol] → L-Cysteine [periplasm] + H+ [cytosol] + ADP [cytosol] + Phosphate [cytosol]
   Genes: cydC and cydD

315. L-cysteine uptake via ABC system (periplasm) (CYSabcpp), EC 3.6.3.21
   H2O [cytosol] + ATP [cytosol] + L-Cysteine [periplasm] → L-Cysteine [cytosol] + H+ [cytosol] + ADP [cytosol] + Phosphate [cytosol]

316. L-cysteine export via facilitated transport (CYStpp)
   L-Cysteine [cytosol] → L-Cysteine [periplasm]
   Genes: eamB or eamA

317. Formate transport via proton symport (uptake only, periplasm) (FORt2pp)
   H+ [periplasm] + Formate [periplasm] → Formate [cytosol] + H+ [cytosol]
   Genes: focA or focB

318. Formate transport via diffusion (cytoplasm to periplasm) (FORtppi)
   Formate [cytosol] → Formate [periplasm]
   Genes: focA or focB

319. Glutathione export via ABC system (cytoplasm to periplasm) (GTHRDabc2pp)
   H2O [cytosol] + ATP [cytosol] + Reduced glutathione [cytosol] → Reduced glutathione [periplasm] + H+ [cytosol] + ADP [cytosol] + Phosphate [cytosol]
   Genes: cydC and cydD

320. Reduced glutathione via ABC system (periplasm) (GTHRDabcpp)
   H2O [cytosol] + ATP [cytosol] + Reduced glutathione [periplasm] → H+ [cytosol] + ADP [cytosol] + Phosphate [cytosol] + Reduced glutathione [cytosol]
   Genes: gsiA and gsiB and gsiC and gsiD

321. Indole transport via proton symport, irreversible (periplasm) (INDOLEt2pp)
   Indole [cytosol] + H+ [cytosol] → Indole [periplasm] + H+ [periplasm]
   Genes: (acrE and acrF) and tolC

322. Indole transport via proton symport, reversible (periplasm) (INDOLEt2rpp)
   Indole [periplasm] + H+ [periplasm] ⇌ Indole [cytosol] + H+ [cytosol]
   Genes: mtr

323. Lactose transport via proton aniport (periplasm) (LCTSt3ipp)
   Lactose [cytosol] + H+ [periplasm] → Lactose [periplasm] + H+ [cytosol]
   Genes: setB or setA or ydeA

324. Lactose transport via proton symport (periplasm) (LCTStpp)
   Lactose [periplasm] + H+ [periplasm] ⇌ Lactose [cytosol] + H+ [cytosol]
   Genes: lacY

325. Melibiose transport in via symport (periplasm) (MELIBt2pp)
   Melibiose [periplasm] + H+ [periplasm] → Melibiose [cytosol] + H+ [cytosol]
   Genes: melB

326. Melibiose transport in via antiport (periplasm) (MELIBt3ipp)
   Melibiose [cytosol] + H+ [periplasm] → Melibiose [periplasm] + H+ [cytosol]
   Genes: ydeA

327. Spermidine transport via ABC system (periplasm) (SPMDabcpp), EC 3.6.3.31
   ATP [cytosol] + H2O [cytosol] + Spermidine [periplasm] → Spermidine [cytosol] + H+ [cytosol] + ADP [cytosol] + Phosphate [cytosol]
   Genes: (potA and potB and potC and potD) or (ydcS and ydcT and ydcU and ydcV)

328. Spermidine transport out via proton antiport (periplasm) (SPMDt3pp)
   Spermidine [cytosol] + H+ [periplasm] → Spermidine [periplasm] + H+ [cytosol]
   Genes: mdtI and mdtJ

329. L-threonine transport via ABC system (periplasm) (THRabcpp)
   H2O [cytosol] + ATP [cytosol] + L-Threonine [periplasm] → H+ [cytosol] + ADP [cytosol] + L-Threonine [cytosol] + Phosphate [cytosol]
   Genes: livF and livG and livH and livJ and livM

330. L-threonine efflux transport via proton antiport (periplasm) (THRt2pp)
   L-Threonine [cytosol] + H+ [periplasm] → L-Threonine [periplasm] + H+ [cytosol]
   Genes: rhtA or rhtC

331. L-threonine reversible transport via proton symport (periplasm) (THRt2rpp)
   L-Threonine [periplasm] + H+ [periplasm] ⇌ L-Threonine [cytosol] + H+ [cytosol]
   Genes: tdcC

332. L-threonine  via sodium symport (periplasm) (THRt4pp)
   Sodium [periplasm] + L-Threonine [periplasm] → L-Threonine [cytosol] + Sodium [cytosol]
   Genes: sstT